Glutamate metabolism in an organism or community that the file does not name
Subsystem of NT5002 (franciscozorrilla/melanie_screen_GEMs), a genome-scale metabolic model of an organism or community that the file does not name. It holds 7 reactions and 10 genes.
The model file names no subsystems; reactions are grouped by the subsystem or pathway that their identifiers have in BiGG, VMH, KEGG or MetaCyc, so a group may be only a fragment of its pathway.

1. Glutaminase (GLUNpp), EC 6.3.5.5
   L-Glutamine + H2O → L-Glutamate + Ammonium  (periplasm)
   Genes: NZ_CP072255_1_1846

2. Glutamine synthetase (GLNS), EC 6.3.1.2
   ATP + L-Glutamate + Ammonium → ADP + L-Glutamine + H+ + Phosphate  (cytosol)
   Genes: NZ_CP072255_1_2220 or NZ_CP072255_1_2530

3. Glutaminase (GLUN), EC 6.3.5.5
   L-Glutamine + H2O → L-Glutamate + Ammonium  (cytosol)
   Genes: NZ_CP072255_1_2072 or NZ_CP072255_1_3244 or NZ_CP072255_1_62

4. Glutamate Decarboxylase (GLUDC), EC 4.1.1.15
   L-Glutamate + H+ → 4-Aminobutanoate + CO2  (cytosol)
   Genes: NZ_CP072255_1_2071

5. Glutamate dehydrogenase  NAD (GLUDxi), EC 1.4.1.4
   L-Glutamate + H2O + Nicotinamide adenine dinucleotide → 2-Oxoglutarate + H+ + Nicotinamide adenine dinucleotide - reduced + Ammonium  (cytosol)
   Genes: NZ_CP072255_1_2584

6. Glutamate dehydrogenase (NADP) (GLUDy), EC 1.4.1.4
   L-Glutamate + H2O + Nicotinamide adenine dinucleotide phosphate ⇌ 2-Oxoglutarate + H+ + Nicotinamide adenine dinucleotide phosphate - reduced + Ammonium  (cytosol)
   Genes: NZ_CP072255_1_2584

7. Glutamate synthase (NADPH) (GLUSy), EC 1.4.1.13
   2-Oxoglutarate + L-Glutamine + H+ + Nicotinamide adenine dinucleotide phosphate - reduced → 2 L-Glutamate + Nicotinamide adenine dinucleotide phosphate  (cytosol)
   Genes: NZ_CP072255_1_1797 or (NZ_CP072255_1_1796 and NZ_CP072255_1_1797)